Cardiolipin Biosynthesis CL(15:0/18:2(9Z,11Z)/21:0/i-22:0) (SMP0662472)

Organism: Rattus norvegicus
Category: Metabolite Pathway / Metabolic
Propagated by homology from SMP0221956

Description:
Cardiolipin (CL) is an important component of the inner mitochondrial membrane where it constitutes about 20% of the total lipid composition. It is essential for the optimal function of numerous enzymes that are involved in mitochondrial energy metabolism (Wikipedia). Cardiolipin biosynthesis occurs mainly in the mitochondria, but there also exists an alternative synthesis route for CDP-diacylglycerol that takes place in the endoplasmic reticulum. This second route may supplement this pathway. All membrane-localized enzymes are coloured dark green in the image. First, dihydroxyacetone phosphate (or glycerone phosphate) from glycolysis is used by the cytosolic enzyme glycerol-3-phosphate dehydrogenase [NAD(+)] to synthesize sn-glycerol 3-phosphate. Second, the mitochondrial outer membrane enzyme glycerol-3-phosphate acyltransferase esterifies an acyl-group to the sn-1 position of sn-glycerol 3-phosphate to form 1-acyl-sn-glycerol 3-phosphate (lysophosphatidic acid or LPA). Third, the enzyme 1-acyl-sn-glycerol-3-phosphate acyltransferase converts LPA into phosphatidic acid (PA or 1,2-diacyl-sn-glycerol 3-phosphate) by esterifying an acyl-group to the sn-2 position of the glycerol backbone. PA is then transferred to the inner mitochondrial membrane to continue cardiolipin synthesis. Fourth, magnesium-dependent phosphatidate cytidylyltransferase catalyzes the conversion of PA into CDP-diacylglycerol. Fifth, CDP-diacylglycerol--glycerol-3-phosphate 3-phosphatidyltransferase synthesizes phosphatidylglycerophosphate (PGP). Sixth, phosphatidylglycerophosphatase and protein-tyrosine phosphatase dephosphorylates PGP to form phosphatidylglycerol (PG). Last, cardiolipin synthase catalyzes the synthesis of cardiolipin by transferring a phosphatidyl group from a second CDP-diacylglycerol to PG. It requires a divalent metal cation cofactor.

References:
PMID 15057822, PMID 22673903, PMID 15489334, PMID 15632090